Histidine metabolism in an organism or community that the file does not name
Subsystem of NT5025 (franciscozorrilla/melanie_screen_GEMs), a genome-scale metabolic model of an organism or community that the file does not name. It holds 6 reactions and 6 genes.
The model file names no subsystems; reactions are grouped by the subsystem or pathway that their identifiers have in BiGG, VMH, KEGG or MetaCyc, so a group may be only a fragment of its pathway.

1. Histidase r, EC 4.3.1.3
   L-Histidine => Ammonium + Urocanate  (cytosol)
   Genes: NZ_CP022122_1_582

2. Urocanase, EC 4.2.1.49
   H2O + Urocanate => 4-Imidazolone-5-propanoate  (cytosol)
   Genes: NZ_CP022122_1_1275 or NZ_CP022122_1_587

3. Imidazolonepropionase, EC 3.5.2.7
   H2O + 4-Imidazolone-5-propanoate => H+ + N-Formimidoyl-L-glutamate  (cytosol)
   Genes: NZ_CP022122_1_1326

4. Formimidoylglutamase, EC 3.5.3.8
   H+ + H2O + N-Formimidoyl-L-glutamate => L-Glutamate + Formamide  (cytosol)
   Genes: NZ_CP022122_1_1406

5. N-Formyl-L-glutamate amidohydrolase, EC 3.5.1.68
   H2O + N-Formyl-L-glutamate => Formate + L-Glutamate + 2 H+  (cytosol)

6. Phosphoribosylpyrophosphate synthetase, EC 2.7.6.1
   ATP + Alpha-D-Ribose 5-phosphate <=> AMP + H+ + 5-Phospho-alpha-D-ribose 1-diphosphate  (cytosol)
   Genes: NZ_CP022122_1_2070

Genes: NZ_CP022122_1_1406, NZ_CP022122_1_582, NZ_CP022122_1_1326, NZ_CP022122_1_2070, NZ_CP022122_1_1275, NZ_CP022122_1_587